Organism: Homo sapiens
Category: Metabolic

Summary
A triglyceride (TG, triacylglycerol, TAG, or triacylglyceride) is an ester derived from glycerol and three fatty acids. Triglycerides are the main constituents of body fat in humans and other animals, as well as vegetable fat. They are also present in the blood to enable the bidirectional transference of adipose fat and blood glucose from the liver, and are a major component of human skin oils. (Wikipedia) De novo biosynthesis of triglycerides is also known as the phosphatidic acid pathway, and it is mainly associated with the liver and adipose tissue. All membrane-localized enzymes are coloured dark green in the image. First, dihydroxyacetone phosphate (or glycerone phosphate) from glycolysis is used by the cytosolic enzyme glycerol-3-phosphate dehydrogenase [NAD(+)] to synthesize sn-glycerol 3-phosphate. Second, the mitochondrial outer membrane enzyme glycerol-3-phosphate acyltransferase esterifies an acyl-group to the sn-1 position of sn-glycerol 3-phosphate to form 1-acyl-sn-glycerol 3-phosphate (lysophosphatidic acid or LPA). The next three steps are localized to the endoplasmic reticulum membrane. The enzyme 1-acyl-sn-glycerol-3-phosphate acyltransferase converts LPA into phosphatidic acid (1,2-diacyl-sn-glycerol 3-phosphate) by esterifying an acyl-group to the sn-2 position of the glycerol backbone. Next, magnesium-dependent phosphatidate phosphatase catalyzes the conversion of phosphatidic acid into diacylglycerol. Last, the enzyme diacylglycerol O-acyltransferase synthesizes triacylglycerol from diacylglycerol and a fatty acyl-CoA.

Proteins
Glycerol-3-phosphate acyltransferase 1, mitochondrial (GPAM, Q9HCL2); Glycerol-3-phosphate dehydrogenase [NAD(+)], cytoplasmic (GPD1, P21695); 1-acyl-sn-glycerol-3-phosphate acyltransferase alpha (AGPAT1, Q99943); Diacylglycerol O-acyltransferase 1 (DGAT1, O75907); Phosphatidate phosphatase LPIN1 (LPIN1, Q14693)

Metabolites
Coenzyme A; DG(21:0/17:0/0:0); Dihydroxyacetone phosphate; Glycerol 3-phosphate; Heneicosanoyl-CoA; Heptadecanoyl-CoA; Hydrogen Ion; LPA(21:0/0:0); NAD; NADH; PA(21:0/17:0); Palmityl-CoA; Phosphate; TG(21:0/17:0/16:0); Water

Reactions
1. NADH + Dihydroxyacetone phosphate + Hydrogen Ion => NAD + Glycerol 3-phosphate; catalyst: Glycerol-3-phosphate dehydrogenase [NAD(+)], cytoplasmic (GPD1)
2. Heneicosanoyl-CoA + Glycerol 3-phosphate => Coenzyme A + LPA(21:0/0:0); catalyst: Glycerol-3-phosphate acyltransferase 1, mitochondrial (GPAM)
3. Heptadecanoyl-CoA + LPA(21:0/0:0) => Coenzyme A + PA(21:0/17:0); catalyst: 1-acyl-sn-glycerol-3-phosphate acyltransferase alpha (AGPAT1)
4. PA(21:0/17:0) + Water => DG(21:0/17:0/0:0) + Phosphate; catalyst: Phosphatidate phosphatase LPIN1 (LPIN1)
5. DG(21:0/17:0/0:0) + Palmityl-CoA => Coenzyme A + TG(21:0/17:0/16:0); catalyst: Diacylglycerol O-acyltransferase 1 (DGAT1)

Linked pathways
Glycolysis via Dihydroxyacetone phosphate

References
PMID 18238778, PMID 21873652, PMID 16214399, PMID 8944226, PMID 24549054, PMID 7772607, PMID 14702039, PMID 17974005

Pathway: De Novo Triacylglycerol Biosynthesis TG(21:0/17:0/16:0) (SMP0026446, PW027321)